Pathway: Tryptophan metabolism - Streptomyces sp. JH002
KEGG pathway strj00380
Organism: Streptomyces sp. JH002 (Prokaryotes > Bacteria > Actinomycetota > Streptomyces)
The steps and any description are KEGG's general ones. This genome's genes are matched to them by orthology.
Class: Metabolism > Amino acid metabolism

Reactions
- L-Tryptophan => L-Formylkynurenine. L-Tryptophan + Oxygen <=> L-Formylkynurenine (R00678, EC 1.13.11.11). Catalysed by tryptophan 2,3-dioxygenase: H7827_13635.
- 3-Hydroxyanthranilate => Cinnavalininate. 2 3-Hydroxyanthranilate + 4 Oxygen <=> Cinnavalininate + 2 Superoxide + 2 Hydrogen peroxide + 2 H+ (R02670, EC 1.11.1.6). Catalysed by catalase: H7827_02825, H7827_08790, H7827_09720.
- Indole-3-acetaldehyde => Indole-3-acetate. Indole-3-acetaldehyde + NAD+ + H2O <=> Indole-3-acetate + NADH + H+ (R02678, EC 1.2.1.3). Catalysed by aldehyde dehydrogenase (NAD+): H7827_10460.
- 3-Hydroxykynurenamine => 4,8-Dihydroxyquinoline. 3-Hydroxykynurenamine + Oxygen <=> 4,8-Dihydroxyquinoline + Ammonia + Hydrogen peroxide (R04907, EC 1.4.3.4). Catalysed by monoamine oxidase: H7827_03190.
- 2-Oxoadipate => Glutaryl-CoA. 2-Oxoadipate + CoA + NAD+ <=> Glutaryl-CoA + CO2 + NADH + H+ (R01933, EC 1.2.1.-). Catalysed by dihydrolipoyl dehydrogenase: lpdA (H7827_16660), lpdA (H7827_23150).
- Glutaryl-CoA => Crotonoyl-CoA. Glutaryl-CoA + Electron-transferring flavoprotein <=> Crotonoyl-CoA + Reduced electron-transferring flavoprotein + CO2 (R02488, EC 1.3.8.6). Catalysed by glutaryl-CoA dehydrogenase: H7827_24975.
- Crotonoyl-CoA => (S)-3-Hydroxybutanoyl-CoA. (S)-3-Hydroxybutanoyl-CoA <=> Crotonoyl-CoA + H2O (R03026, EC 4.2.1.17). Catalysed by enoyl-CoA hydratase: H7827_06640.
- Acetoacetyl-CoA => Acetyl-CoA. 2 Acetyl-CoA <=> CoA + Acetoacetyl-CoA (R00238, EC 2.3.1.9). Catalysed by acetyl-CoA C-acetyltransferase: H7827_07065, H7827_19160.
- 5-Hydroxykynurenamine => 4,6-Dihydroxyquinoline. 5-Hydroxykynurenamine + H2O + Oxygen <=> 4,6-Dihydroxyquinoline + Ammonia + Hydrogen peroxide + H2O (R04908, EC 1.4.3.4). Catalysed by monoamine oxidase: H7827_03190.
- Serotonin => 5-Hydroxyindoleacetaldehyde. Serotonin + H2O + Oxygen <=> 5-Hydroxyindoleacetaldehyde + Ammonia + Hydrogen peroxide (R02908, EC 1.4.3.4). Catalysed by monoamine oxidase: H7827_03190.
- 5-Hydroxyindoleacetaldehyde => 5-Hydroxyindoleacetate. 5-Hydroxyindoleacetaldehyde + NAD+ + H2O <=> 5-Hydroxyindoleacetate + H+ + NADH (R04903, EC 1.2.1.3). Catalysed by aldehyde dehydrogenase (NAD+): H7827_10460.
- Tryptamine => Indole-3-acetaldehyde. Tryptamine + H2O + Oxygen <=> Indole-3-acetaldehyde + Ammonia + Hydrogen peroxide (R02173, EC 1.4.3.4). Catalysed by monoamine oxidase: H7827_03190.
